Cardiolipin Biosynthesis CL(i-13:0/i-12:0/i-15:0/i-15:0) (SMP0057055, PW057976)

Organism: Homo sapiens
Category: Disease

Description
Cardiolipin (CL) is an important component of the inner mitochondrial membrane where it constitutes about 20% of the total lipid composition. It is essential for the optimal function of numerous enzymes that are involved in mitochondrial energy metabolism. (Wikipedia) Cardiolipin biosynthesis occurs mainly in the mitochondria, but there also exists an alternative synthesis route for CDP-diacylglycerol that takes place in the endoplasmic reticulum. This second route may supplement this pathway. All membrane-localized enzymes are coloured dark green in the image. First, dihydroxyacetone phosphate (or glycerone phosphate) from glycolysis is used by the cytosolic enzyme glycerol-3-phosphate dehydrogenase [NAD(+)] to synthesize sn-glycerol 3-phosphate. Second, the mitochondrial outer membrane enzyme glycerol-3-phosphate acyltransferase esterifies an acyl-group to the sn-1 position of sn-glycerol 3-phosphate to form 1-acyl-sn-glycerol 3-phosphate (lysophosphatidic acid or LPA). Third, the enzyme 1-acyl-sn-glycerol-3-phosphate acyltransferase converts LPA into phosphatidic acid (PA or 1,2-diacyl-sn-glycerol 3-phosphate) by esterifying an acyl-group to the sn-2 position of the glycerol backbone. PA is then transferred to the inner mitochondrial membrane to continue cardiolipin synthesis. Fourth, magnesium-dependent phosphatidate cytidylyltransferase catalyzes the conversion of PA into CDP-diacylglycerol. Fifth, CDP-diacylglycerol--glycerol-3-phosphate 3-phosphatidyltransferase synthesizes phosphatidylglycerophosphate (PGP). Sixth, phosphatidylglycerophosphatase and protein-tyrosine phosphatase dephosphorylates PGP to form phosphatidylglycerol (PG). Last, cardiolipin synthase catalyzes the synthesis of cardiolipin by transferring a phosphatidyl group from a second CDP-diacylglycerol to PG. It requires a divalent metal cation cofactor. Newly synthesized cardiolipins undergo remodeling, a process carried out by the enzyme tafazzin. A mutated tafazzin gene disrupts this post-synthetic remodeling and causes Barth syndrome (BTHS), an X-linked human disease (PMID: 16973164). BTHS patients seem to lack acyl specificity and consequently, many potential cardiolipin species can exist (PMID: 16226238).

Reactions and transport
1. NADH + Dihydroxyacetone phosphate + Hydrogen Ion => NAD + Glycerol 3-phosphate; catalysed by Glycerol-3-phosphate dehydrogenase [NAD(+)], cytoplasmic (GPD1)
2. Isotridecanoyl-CoA + Glycerol 3-phosphate => Coenzyme A + LPA(i-13:0/0:0); catalysed by Glycerol-3-phosphate acyltransferase 1, mitochondrial (GPAM)
3. LPA(i-13:0/0:0) + Isododecanoyl-CoA => Coenzyme A + PA(i-13:0/i-12:0); catalysed by 1-acyl-sn-glycerol-3-phosphate acyltransferase epsilon (AGPAT5)
4. Cytidine triphosphate + PA(i-13:0/i-12:0) => CDP-DG(i-13:0/i-12:0) + Pyrophosphate; catalysed by Phosphatidate cytidylyltransferase 2 (CDS2); EC 2.7.7.41
5. CDP-DG(i-13:0/i-12:0) + Glycerol 3-phosphate => Cytidine monophosphate + PGP(i-13:0/i-12:0); catalysed by CDP-diacylglycerol--glycerol-3-phosphate 3-phosphatidyltransferase, mitochondrial (PGS1); EC 2.7.8.5
6. Water + PGP(i-13:0/i-12:0) => PG(i-13:0/i-12:0) + Phosphate; catalysed by Phosphatidylglycerophosphatase and protein-tyrosine phosphatase 1 (PTPMT1)
7. PG(i-13:0/i-12:0) + CDP-DG(i-15:0/i-15:0) => Cytidine monophosphate + CL(i-13:0/i-12:0/i-15:0/i-15:0); catalysed by Cardiolipin synthase (CRLS1)

Linked pathways
Glycolysis via Dihydroxyacetone phosphate

Proteins
Phosphatidate cytidylyltransferase 2 (CDS2, O95674); Cardiolipin synthase (CRLS1, Q9UJA2); CDP-diacylglycerol--glycerol-3-phosphate 3-phosphatidyltransferase, mitochondrial (PGS1, Q32NB8); Glycerol-3-phosphate acyltransferase 1, mitochondrial (GPAM, Q9HCL2); Glycerol-3-phosphate dehydrogenase [NAD(+)], cytoplasmic (GPD1, P21695); Phosphatidylglycerophosphatase and protein-tyrosine phosphatase 1 (PTPMT1, Q8WUK0); 1-acyl-sn-glycerol-3-phosphate acyltransferase epsilon (AGPAT5, Q9NUQ2)

Metabolites
CDP-DG(i-13:0/i-12:0); CDP-DG(i-15:0/i-15:0); CL(i-13:0/i-12:0/i-15:0/i-15:0); Coenzyme A; Cytidine monophosphate; Cytidine triphosphate; Dihydroxyacetone phosphate; Glycerol 3-phosphate; Hydrogen Ion; Isododecanoyl-CoA; Isotridecanoyl-CoA; LPA(i-13:0/0:0); NAD; NADH; PA(i-13:0/i-12:0); PG(i-13:0/i-12:0); PGP(i-13:0/i-12:0); Phosphate; Pyrophosphate; Water

References
PMID 16678169, PMID 21173190, PMID 22409430, PMID 18238778, PMID 16460752, PMID 24549054, PMID 7772607, PMID 14702039, PMID 17974005